D-Arginine and D-ornithine metabolism in Bordetella avium (strain 197N)
Subsystem of Path2Models BMID000000141801, a genome-scale metabolic model of Bordetella avium (strain 197N). It holds 3 reactions and 1 gene.
The model assigns no subsystems; reactions are grouped by the KEGG pathway of their KEGG reaction, so a group may be only a fragment of its pathway. Arrows are two-way because the pipeline did not curate directions.

reaction | equation | compartment | EC | gene rule | PMID
MNXR15203_i: D-Arginine:2-oxoglutarate aminotransferase | D-argininium(1+) + a 2-oxocarboxylate <-> 5-guanidino-2-oxopentanoate + a D-amino acid | intracellular | 2.6.1.21 | BAV0136 | -
MNXR15056_i: D-Ornithine:2-oxoglutarate aminotransferase | D-ornithinium(1+) + a 2-oxocarboxylate <-> 5-amino-2-oxopentanoic acid zwitterion + a D-amino acid | intracellular | 2.6.1.21 | BAV0136 | -
MNXR1771_i: D-Ornithine:oxygen oxidoreductase (deaminating) | NH4(+) + 5-amino-2-oxopentanoic acid zwitterion + hydrogen peroxide <-> D-ornithinium(1+) + H2O + dioxygen | intracellular | 1.4.3.3 | BAV0136 | -